947033.5 (emmamglass/ProbioticsAndWomensHealth): Vitamin B6 metabolism
Organism: Legionella steelei
9 reactions and 10 genes.
The model file names no subsystems; reactions are grouped by the subsystem or pathway that their identifiers have in BiGG, VMH, KEGG or MetaCyc, so a group may be only a fragment of its pathway.
Identifiers like lcj:NCTC11976_00210 are KEGG genes, often of other species, which seem to stand in for this genome's matching genes.

- Pyridoxamine phosphate + H2O + O2 => NH3 + Pyridoxal phosphate + H2O2 in the cytosol. 1.4.3.5 (Plastidal), encoded by lcj:NCTC11976_00210 or lfa:LFA_3316 or lcd:clem_12380.
- Pyridoxol + O2 => Pyridoxal + H2O2 in the cytosol. Pyridoxine:oxygen oxidoreductase (deaminating) (EC 1.1.3.12, 1.4.3.5), encoded by lcj:NCTC11976_00210 or lfa:LFA_3316 or lcd:clem_12380.
- PM + H2O + O2 => NH3 + H2O2 + Pyridoxal in the cytosol. Pyridoxamine:oxygen oxidoreductase (deaminating) (EC 1.4.3.5), encoded by lcj:NCTC11976_00210 or lfa:LFA_3316 or lcd:clem_12380.
- 4-(Phosphonooxy)-threonine + 2-Oxoglutarate <=> 2-Oxo-3-hydroxy-4-phosphobutanoate + L-Glutamate in the cytosol. O-Phospho-4-hydroxy-L-threonine:2-oxoglutarate aminotransferase (EC 2.6.1.52), encoded by lcj:NCTC11976_02417.
- 4-Phosphoerythronate + NAD <=> 2-Oxo-3-hydroxy-4-phosphobutanoate + NADH + H+ in the cytosol. 4-phospho-D-erythronate:NAD+ 2-oxidoreductase (EC 1.1.1.290), encoded by lcj:NCTC11976_01656.
- NAD + 4-(Phosphonooxy)-threonine <=> 2-Amino-3-oxo-4-phosphonooxybutyrate + NADH + H+ in the cytosol. NAD-dependent threonine 4-phosphate dehydrogenase (EC 1.1.1.262), encoded by rhj:HZY79_12550 or lcj:NCTC11976_01070.
- H+ + 2-Amino-3-oxo-4-phosphonooxybutyrate => CO2 + 3-Amino-2-oxopropyl phosphate in the cytosol. rxn05116, encoded by rhj:HZY79_12550 or lcj:NCTC11976_01070.
- 3-Amino-2-oxopropyl phosphate + 1-deoxy-D-xylulose5-phosphate => Pyridoxine phosphate + 2 H2O + Phosphate + H+ in the cytosol. pyridoxine 5'-phosphate synthase (EC 2.6.99.2), encoded by ctt:CtCNB1_0984 or dsf:UWK_02766 or lcj:NCTC11976_02714.
- O2 + Pyridoxine phosphate => Pyridoxal phosphate + H2O2 in the cytosol. 1.4.3.5 (Plastidal), encoded by lcj:NCTC11976_00210 or lfa:LFA_3316 or lcd:clem_12380.